AGORA2 Escherichia coli KTE184: Others
Organism: Escherichia coli KTE184
6 reactions and 8 genes.

1. Carnityl-CoA dehydratse, EC 4.2.1.149
   L-Carnitinyl-CoA ⇌ crotonobetainyl-CoA + H2O  (cytosol)
   Genes: A13E_RS16665 or WP_000004397.1

2. 2,3-dihydroxybenzoate adenylate synthase, EC 2.7.7.58
   2,3-Dihydroxybenzoate + ATP + H+ → (2,3-Dihydroxybenzoyl)adenylate + Diphosphate  (cytosol)
   Genes: A13E_RS13730

3. Protein arginine iminohydrolase
   L-Arginyl-Protein + H2O + H+ ⇌ Ammonium + Protein L-citrulline  (cytosol)
   Genes: A13E_RS14210

4. NADPH protein-disulfide oxidoreductase
   NADP+ + Protein dithiol ⇌ H+ + NADPH + Protein disulfide  (cytosol)
   Genes: A13E_RS18115

5. triphosphoribosyl-dephospho-CoA synthase
   ATP + Dephospho-CoA + H+ ⇌ Adenine + 2-(5-triphosphoribosyl)-3-dephospho-CoA  (cytosol)
   Genes: A13E_RS04065 or WP_001295473.1

6. Peptide-methionine thioredoxin-disulfide S-oxidoreductase
   H2O + Peptide-L-methionine + Oxidized thioredoxin ⇌ Peptide-L-methionine (R)-S-oxide + Reduced thioredoxin  (cytosol)
   Genes: A13E_RS08105